A KEGG organism pathway
Organism: Bacillus sp. Y1 (Prokaryotes > Bacteria > Bacilli > Bacillus) (part 6 of 9)
Projected from a reference pathway through KEGG orthologs, so not all of it need apply to this organism.

Further reactions:
  Pimelate <=> Pimeloyl-CoA. ATP + Pimelate + CoA <=> AMP + Diphosphate + Pimeloyl-CoA (R03209, EC 6.2.1.14). Catalysed by 6-carboxyhexanoate--CoA ligase: bioW (DOE78_13830).
  7,8-Dihydroneopterin 3'-triphosphate <=> 6-Pyruvoyltetrahydropterin. 7,8-Dihydroneopterin 3'-triphosphate <=> 6-Pyruvoyltetrahydropterin + Triphosphate (R04286, EC 4.2.3.12). Catalysed by 6-pyruvoyltetrahydropterin/6-carboxytetrahydropterin synthase: queD.
  Ammonia <=> L-Glutamine. ATP + L-Glutamate + Ammonia <=> ADP + Orthophosphate + L-Glutamine (R00253, EC 6.3.1.2). Catalysed by glutamine synthetase: glnA (DOE78_08660), glnA (DOE78_11065).
  (2R)-3-Sulfolactate <=> 3-Sulfopyruvate. (2R)-3-Sulfolactate + NAD+ <=> 3-Sulfopyruvate + NADH + H+ (R07136, EC 1.1.1.37). Catalysed by malate dehydrogenase: mdh.
  L-Arginine <=> L-Ornithine + Urea. L-Arginine + H2O <=> L-Ornithine + Urea (R00551, EC 3.5.3.1). Catalysed by arginase: rocF (DOE78_00995).
  D-glycero-beta-D-manno-Heptose 1,7-bisphosphate <=> D-glycero-beta-D-manno-Heptose 1-phosphate. D-glycero-beta-D-manno-Heptose 1,7-bisphosphate + H2O <=> D-glycero-beta-D-manno-Heptose 1-phosphate + Orthophosphate (R05647, EC 3.1.3.82). Catalysed by D-glycero-D-manno-heptose 1,7-bisphosphate phosphatase: DOE78_19920.
  Propanoyl-CoA <=> Propenoyl-CoA. Electron-transferring flavoprotein + Propanoyl-CoA <=> Reduced electron-transferring flavoprotein + Propenoyl-CoA (R04432, EC 1.3.8.1). Catalysed by butyryl-CoA dehydrogenase: DOE78_23860.
  3-Oxopropanoate <=> Acetyl-CoA. 3-Oxopropanoate + CoA + NAD+ <=> Acetyl-CoA + CO2 + NADH + H+ (R00705, EC 1.2.1.18, 1.2.1.27). Catalysed by malonate-semialdehyde dehydrogenase (acetylating) / methylmalonate-semialdehyde dehydrogenase: mmsA (DOE78_13260).
  3-Oxopropanoate <=> Acetyl-CoA. 3-Oxopropanoate + CoA + NADP+ <=> Acetyl-CoA + CO2 + NADPH + H+ (R00706, EC 1.2.1.18). Catalysed by malonate-semialdehyde dehydrogenase (acetylating) / methylmalonate-semialdehyde dehydrogenase: mmsA.
  O-Phospho-L-homoserine <=> L-Threonine. O-Phospho-L-homoserine + H2O <=> L-Threonine + Orthophosphate (R01466, EC 4.2.3.1). Catalysed by threonine synthase: DOE78_21020.
  Reduced FMN <=> FMN. Reduced FMN + NAD+ <=> FMN + NADH + H+ (R05705, EC 1.5.1.39). Catalysed by FMN reductase [NAD(P)H]: DOE78_02430.
  3,4-Dihydroxyphenylacetate <=> 2-Hydroxy-5-carboxymethylmuconate semialdehyde. 3,4-Dihydroxyphenylacetate + Oxygen <=> 2-Hydroxy-5-carboxymethylmuconate semialdehyde (R03303, EC 1.13.11.15). Catalysed by 3,4-dihydroxyphenylacetate 2,3-dioxygenase: DOE78_09245.
  Ascorbate <=> L-Ascorbate 6-phosphate. Protein N(pi)-phospho-L-histidine + Ascorbate <=> Protein histidine + L-Ascorbate 6-phosphate (R07671, EC 2.7.1.194). Catalysed by ascorbate PTS system EIIA or EIIAB component: DOE78_12740; ascorbate PTS system EIIB component: DOE78_12750; ascorbate PTS system EIIC component: DOE78_12755.
  L-Ribulose 5-phosphate <=> D-Xylulose 5-phosphate (R05850, EC 5.1.3.4). Catalysed by L-ribulose-5-phosphate 4-epimerase: araD (DOE78_04350).
  Long-chain acyl-[acyl-carrier protein] <=> Pimeloyl-[acyl-carrier protein]. Long-chain acyl-[acyl-carrier protein] + 2 Reduced flavodoxin + 3 Oxygen <=> Pimeloyl-[acyl-carrier protein] + n-Alkanal + 2 Oxidized flavodoxin + 3 H2O (R10123, EC 1.14.14.46). Catalysed by pimeloyl-[acyl-carrier protein] synthase: DOE78_13810.
  Acetoacetate <=> (R)-3-Hydroxybutanoate. (R)-3-Hydroxybutanoate + NAD+ <=> Acetoacetate + NADH + H+ (R01361, EC 1.1.1.30). Catalysed by 3-hydroxybutyrate dehydrogenase: DOE78_19400.
  L-Serine <=> Pyruvate. L-Serine <=> Pyruvate + Ammonia (R00220, EC 4.3.1.17, 4.3.1.19). Catalysed by L-serine dehydratase: sdaAB (DOE78_07985), sdaAA (DOE78_07990); threonine dehydratase: DOE78_09440, DOE78_15535.
  3-Aminopropanal <=> beta-Alanine. 3-Aminopropanal + NAD+ + H2O <=> beta-Alanine + NADH + H+ (R00904, EC 1.2.1.3). Catalysed by aldehyde dehydrogenase (NAD+): DOE78_08980, DOE78_10560, DOE78_11680, DOE78_14500.
  8-Amino-7-(carboxyamino)nonanoate <=> Dethiobiotin. 8-Amino-7-(carboxyamino)nonanoate + ATP <=> Dethiobiotin + ADP + Orthophosphate (R12934, EC 6.3.3.3). Catalysed by dethiobiotin synthetase: DOE78_13815.
  UDP-N-acetyl-alpha-D-glucosamine <=> UDP-N-acetyl-2-amino-2-deoxy-D-glucuronate. UDP-N-acetyl-alpha-D-glucosamine + 2 NAD+ + H2O <=> UDP-N-acetyl-2-amino-2-deoxy-D-glucuronate + 2 NADH + 2 H+ (R00421, EC 1.1.1.136). Catalysed by UDP-N-acetyl-D-glucosamine dehydrogenase: DOE78_09590, DOE78_09665, DOE78_23005.
  UDP-N-acetyl-2-amino-2-deoxy-D-glucuronate <=> UDP-2-acetamido-2-deoxy-alpha-D-ribo-hex-3-uluronate. UDP-N-acetyl-2-amino-2-deoxy-D-glucuronate + NAD+ <=> UDP-2-acetamido-2-deoxy-alpha-D-ribo-hex-3-uluronate + NADH + H+ (R10140, EC 1.1.1.335). Catalysed by UDP-N-acetyl-2-amino-2-deoxyglucuronate dehydrogenase: DOE78_22820.
  S-Adenosyl-L-methionine <=> S-Adenosyl-L-homocysteine. S-Adenosyl-L-methionine + DNA cytosine <=> S-Adenosyl-L-homocysteine + 5-Methylcytosine in DNA (R04858, EC 2.1.1.37). Catalysed by DNA (cytosine-5)-methyltransferase 1: DOE78_18900, DOE78_18935.
  1D-myo-Inositol 3-phosphate <=> myo-Inositol. 1D-myo-Inositol 3-phosphate + H2O <=> myo-Inositol + Orthophosphate (R01187, EC 3.1.3.25). Catalysed by myo-inositol-1(or 4)-monophosphatase: DOE78_07400.
  (R)-2-Methylmalate <=> 2-Methylmaleate. (R)-2-Methylmalate <=> 2-Methylmaleate + H2O (R03896, EC 4.2.1.35). Catalysed by 3-isopropylmalate/(R)-2-methylmalate dehydratase large subunit: leuC; 3-isopropylmalate/(R)-2-methylmalate dehydratase small subunit: leuD.
  2-Methylmaleate <=> D-erythro-3-Methylmalate. 2-Methylmaleate + H2O <=> D-erythro-3-Methylmalate (R03898, EC 4.2.1.35). Catalysed by 3-isopropylmalate/(R)-2-methylmalate dehydratase large subunit: leuC; 3-isopropylmalate/(R)-2-methylmalate dehydratase small subunit: leuD.
  1-Acyl-sn-glycerol 3-phosphate <=> Phosphatidate. Phosphatidate + CoA <=> 1-Acyl-sn-glycerol 3-phosphate + Acyl-CoA (R02241, EC 2.3.1.51). Catalysed by 1-acyl-sn-glycerol-3-phosphate acyltransferase: DOE78_15540, DOE78_16170.
  [Lipoyl-carrier protein E2]-N6-octanoyl-L-lysine <=> Enzyme N6-(dihydrolipoyl)lysine. [Lipoyl-carrier protein E2]-N6-octanoyl-L-lysine + [Fe-S] cluster scaffold protein carrying a [4Fe-4S]2+ cluster + 2 S-Adenosyl-L-methionine + 2 Reduced [2Fe-2S] ferredoxin + 8 H+ <=> Enzyme N6-(dihydrolipoyl)lysine + [Fe-S] cluster scaffold protein + 2 Hydrogen sulfide + 4 Fe2+ + 2 L-Methionine + 2 5'-Deoxyadenosine + 2 Oxidized [2Fe-2S] ferredoxin (R12423, EC 2.8.1.8). Catalysed by lipoyl synthase: lipA.
  2,5-Dioxopentanoate <=> 2-Oxoglutarate. 2,5-Dioxopentanoate + NADP+ + H2O <=> 2-Oxoglutarate + NADPH + H+ (R00264, EC 1.2.1.3). Catalysed by aldehyde dehydrogenase (NAD+): DOE78_08980, DOE78_10560, DOE78_11680, DOE78_14500.
  D-glycero-alpha-D-manno-Heptose 1,7-bisphosphate <=> D-glycero-alpha-D-manno-Heptose 1-phosphate. D-glycero-alpha-D-manno-Heptose 1,7-bisphosphate + H2O <=> D-glycero-alpha-D-manno-Heptose 1-phosphate + Orthophosphate (R09771, EC 3.1.3.83). Catalysed by D-glycero-D-manno-heptose 1,7-bisphosphate phosphatase: DOE78_19920.
  alpha-D-Glucose 6-phosphate <=> D-Glucose 1-phosphate. D-Glucose 1-phosphate <=> alpha-D-Glucose 6-phosphate (R00959, EC 5.4.2.2). Catalysed by phosphoglucomutase: DOE78_05540, DOE78_23105.
  Fe-coproporphyrin III <=> Heme. Fe-coproporphyrin III + 2 S-Adenosyl-L-methionine <=> Heme + 2 CO2 + 2 5'-Deoxyadenosine + 2 L-Methionine (R12002, EC 1.3.98.6). Catalysed by AdoMet-dependent heme synthase: DOE78_06425, DOE78_24145.
  L-Arogenate <=> L-Phenylalanine. L-Arogenate <=> L-Phenylalanine + H2O + CO2 (R00691, EC 4.2.1.51). Catalysed by prephenate dehydratase: DOE78_17905.
  L-Glutamate 5-semialdehyde <=> L-Glutamate. L-Glutamate 5-semialdehyde + NADP+ + H2O <=> L-Glutamate + NADPH + H+ (R13148, EC 1.2.1.88). Catalysed by 1-pyrroline-5-carboxylate dehydrogenase: pruA (DOE78_01925), pruA (DOE78_10160), pruA (DOE78_10435).
  Betaine aldehyde <=> Betaine. Betaine aldehyde + NAD+ + H2O <=> Betaine + NADH + 2 H+ (R02565, EC 1.2.1.8). Catalysed by betaine-aldehyde dehydrogenase: DOE78_21625.
  Betaine aldehyde <=> Betaine. Betaine aldehyde + NADP+ + H2O <=> Betaine + NADPH + 2 H+ (R02566, EC 1.2.1.8). Catalysed by betaine-aldehyde dehydrogenase: DOE78_21625.
  Hexadecanoic acid <=> Palmitoyl-CoA. ATP + Hexadecanoic acid + CoA <=> AMP + Palmitoyl-CoA + Diphosphate (R01280, EC 6.2.1.3). Catalysed by long-chain-fatty-acid---CoA ligase: DOE78_06080, DOE78_18265.
  Ubiquinone + NADH + H+ => Ubiquinol + NAD+. Ubiquinone + NADH + H+ + 4 H+ <=> Ubiquinol + NAD+ + 4 H+ (R11945, EC 7.1.1.2). Catalysed by NADH-quinone oxidoreductase subunit A: DOE78_23670; NADH-quinone oxidoreductase subunit B: DOE78_23665; NADH-quinone oxidoreductase subunit C: DOE78_23660; NADH-quinone oxidoreductase subunit D: DOE78_23655; NADH-quinone oxidoreductase subunit H: DOE78_23650; NADH-quinone oxidoreductase subunit I: DOE78_23645; NADH-quinone oxidoreductase subunit J: DOE78_23640; NADH-quinone oxidoreductase subunit K: DOE78_23635; NADH-quinone oxidoreductase subunit L: DOE78_23630; NADH-quinone oxidoreductase subunit M: DOE78_23625; NADH-quinone oxidoreductase subunit N: DOE78_23620.
  D-Ribose 5-phosphate <=> 5-Phospho-alpha-D-ribose 1-diphosphate. ATP + D-Ribose 5-phosphate <=> AMP + 5-Phospho-alpha-D-ribose 1-diphosphate (R01049, EC 2.7.6.1). Catalysed by ribose-phosphate pyrophosphokinase: DOE78_00310, DOE78_03790.
  D-Ribose 5-phosphate + D-Glyceraldehyde 3-phosphate + L-Glutamine <=> Pyridoxal phosphate. D-Ribose 5-phosphate + D-Glyceraldehyde 3-phosphate + L-Glutamine <=> Pyridoxal phosphate + L-Glutamate + 3 H2O + Orthophosphate (R10089, EC 4.3.3.6). Catalysed by pyridoxal 5'-phosphate synthase pdxS subunit: DOE78_00085; pyridoxal 5'-phosphate synthase pdxT subunit: pdxT (DOE78_00090).
  2-Oxoadipate <=> Glutaryl-CoA. 2-Oxoadipate + CoA + NAD+ <=> Glutaryl-CoA + CO2 + NADH + H+ (R01933, EC 1.2.1.-). Catalysed by dihydrolipoyl dehydrogenase: lpdA.
  Presqualene diphosphate <=> 4,4'-Diapophytoene. Presqualene diphosphate <=> 4,4'-Diapophytoene + Diphosphate (R09793, EC 2.5.1.96). Catalysed by 4,4'-diapophytoene synthase: DOE78_06250.
  4,4'-Diapophytoene <=> 4,4'-Diaponeurosporene. 4,4'-Diapophytoene + 3 FAD <=> 4,4'-Diaponeurosporene + 3 FADH2 (R07653, EC 1.3.8.2). Catalysed by 4,4'-diapophytoene desaturase: DOE78_06240.
  Malonyl-[acyl-carrier protein] + Hexadecanoyl-[acp] <=> 3-Oxostearoyl-[acp]. Hexadecanoyl-[acp] + Malonyl-[acyl-carrier protein] <=> 3-Oxostearoyl-[acp] + Acyl-carrier protein + CO2 (R07762, EC 2.3.1.179). Catalysed by 3-oxoacyl-[acyl-carrier-protein] synthase II: fabF.
  3-Oxostearoyl-[acp] <=> (3R)-3-Hydroxyoctadecanoyl-[acyl-carrier protein]. 3-Oxostearoyl-[acp] + NADPH + H+ <=> (3R)-3-Hydroxyoctadecanoyl-[acyl-carrier protein] + NADP+ (R07763, EC 1.1.1.100). Catalysed by 3-oxoacyl-[acyl-carrier protein] reductase: DOE78_06145, DOE78_08015, DOE78_08525, DOE78_13035, fabG, DOE78_19950.
  (3R)-3-Hydroxyoctadecanoyl-[acyl-carrier protein] <=> (2E)-Octadecenoyl-[acp]. (3R)-3-Hydroxyoctadecanoyl-[acyl-carrier protein] <=> (2E)-Octadecenoyl-[acp] + H2O (R07764, EC 2.3.1.-, 4.2.1.-). Catalysed by 3-hydroxyacyl-[acyl-carrier-protein] dehydratase: fabZ.
  (2E)-Octadecenoyl-[acp] <=> Octadecanoyl-[acyl-carrier protein]. (2E)-Octadecenoyl-[acp] + NADH + H+ <=> Octadecanoyl-[acyl-carrier protein] + NAD+ (R07765, EC 1.3.1.9). Catalysed by enoyl-[acyl-carrier protein] reductase I: fabI.
  Octanoic acid <=> [Lipoyl-carrier protein E2]-N6-octanoyl-L-lysine. ATP + Octanoic acid + Lipoyl-carrier protein E2 <=> [Lipoyl-carrier protein E2]-N6-octanoyl-L-lysine + AMP + Diphosphate (R12429, EC 6.3.1.20). Catalysed by lipoate---protein ligase: DOE78_06060.
  Retinol <=> Retinal. Retinol + NAD+ <=> Retinal + NADH + H+ (R02124, EC 1.1.1.1). Catalysed by S-(hydroxymethyl)glutathione dehydrogenase / alcohol dehydrogenase: DOE78_06870, DOE78_21720.
  CoA <=> Acyl-carrier protein. CoA + Apo-[acyl-carrier protein] <=> Adenosine 3',5'-bisphosphate + Acyl-carrier protein (R01625, EC 2.7.8.7). Catalysed by holo-[acyl-carrier protein] synthase: DOE78_01320.
  Hexadecanoyl-[acp] <=> Hexadecenoyl-[acyl-carrier protein]. Hexadecanoyl-[acp] + 2 Reduced ferredoxin + Oxygen + 2 H+ <=> Hexadecenoyl-[acyl-carrier protein] + 2 Oxidized ferredoxin + 2 H2O (R08161, EC 1.14.19.2). Catalysed by acyl-[acyl-carrier protein] desaturase: DOE78_09295.
  Butanoyl-CoA <=> Acetoacetyl-CoA. Butanoyl-CoA + Acetoacetate <=> Butanoic acid + Acetoacetyl-CoA (R01365, EC 2.8.3.9). Catalysed by acetate CoA/acetoacetate CoA-transferase alpha subunit: DOE78_15440; acetate CoA/acetoacetate CoA-transferase beta subunit: DOE78_15435.
  Acetoacetyl-CoA <=> Acetoacetate. Succinyl-CoA + Acetoacetate <=> Succinate + Acetoacetyl-CoA (R00410, EC 2.8.3.5). Catalysed by 3-oxoacid CoA-transferase subunit A: DOE78_16505; 3-oxoacid CoA-transferase subunit B: DOE78_16500.
  Acetoacetyl-CoA <=> Acetoacetate. Acetoacetyl-CoA + Acetate <=> Acetoacetate + Acetyl-CoA (R01359, EC 2.8.3.8). Catalysed by acetate CoA/acetoacetate CoA-transferase alpha subunit: DOE78_15440; acetate CoA/acetoacetate CoA-transferase beta subunit: DOE78_15435.
  Acetoacetyl-CoA <=> (S)-3-Hydroxybutanoyl-CoA. (S)-3-Hydroxybutanoyl-CoA + NADP+ <=> Acetoacetyl-CoA + NADPH + H+ (R01976, EC 1.1.1.157). Catalysed by 3-hydroxybutyryl-CoA dehydrogenase: DOE78_09030, DOE78_23870.
  (R)-3-Hydroxybutanoyl-CoA <=> Poly-beta-hydroxybutyrate. n (R)-3-Hydroxybutanoyl-CoA <=> Poly-beta-hydroxybutyrate + n CoA (R04254, EC 2.3.1.304). Catalysed by poly[(R)-3-hydroxyalkanoate] polymerase subunit PhaC: DOE78_20915.
  3-Oxopropanoate <=> beta-Alanine. beta-Alanine + 2-Oxoglutarate <=> 3-Oxopropanoate + L-Glutamate (R00908, EC 2.6.1.19). Catalysed by 4-aminobutyrate aminotransferase / (S)-3-amino-2-methylpropionate transaminase / 5-aminovalerate transaminase: DOE78_21615.
  Propanoyl-CoA <=> Propanoyl phosphate. Propanoyl-CoA + Orthophosphate <=> Propanoyl phosphate + CoA (R00921, EC 2.3.1.8). Catalysed by phosphate acetyltransferase: pta.
  Propanoyl-CoA <=> 2-Methylacetoacetyl-CoA. Propanoyl-CoA + Acetyl-CoA <=> CoA + 2-Methylacetoacetyl-CoA (R00927, EC 2.3.1.16). Catalysed by acetyl-CoA acyltransferase: DOE78_21205.
  Propanoyl-CoA <=> Enzyme N6-(S-propyldihydrolipoyl)lysine. Propanoyl-CoA + Enzyme N6-(dihydrolipoyl)lysine <=> CoA + Enzyme N6-(S-propyldihydrolipoyl)lysine (R10998, EC 2.3.1.168). Catalysed by 2-oxoisovalerate dehydrogenase E2 component (dihydrolipoyl transacylase): DOE78_16750.
  Fumarate <=> L-Aspartate. L-Aspartate <=> Fumarate + Ammonia (R00490, EC 4.3.1.1). Catalysed by aspartate ammonia-lyase: aspA (DOE78_01560).
  L-Glutamate <=> L-Glutamine. L-Glutamine + H2O <=> L-Glutamate + Ammonia (R00256, EC 3.5.1.2, 6.3.5.5). Catalysed by glutaminase: DOE78_01550; carbamoyl-phosphate synthase large subunit: DOE78_06490, DOE78_07855; carbamoyl-phosphate synthase small subunit: DOE78_06485, DOE78_07850; phosphoribosylformylglycinamidine synthase subunit PurQ / glutaminase: DOE78_01850.
  2-Oxoglutaramate <=> 2-Oxoglutarate. 2-Oxoglutaramate + H2O <=> 2-Oxoglutarate + Ammonia (R00269, EC 3.5.1.3). Catalysed by omega-amidase: DOE78_07015.
  L-Glutamate <=> D-Glutamate (R00260, EC 5.1.1.3). Catalysed by glutamate racemase: DOE78_18190.
  2-Oxoglutarate <=> L-Glutamate. 2 L-Glutamate + NADP+ <=> L-Glutamine + 2-Oxoglutarate + NADPH + H+ (R00114, EC 1.4.1.13). Catalysed by glutamate synthase (NADPH) large chain: DOE78_05215, DOE78_12255; glutamate synthase (NADPH) small chain: DOE78_12260.
  L-Glutamate <=> (S)-1-Pyrroline-5-carboxylate. (S)-1-Pyrroline-5-carboxylate + NAD+ + 2 H2O <=> L-Glutamate + NADH + H+ (R00707, EC 1.2.1.88). Catalysed by 1-pyrroline-5-carboxylate dehydrogenase: pruA.
  2-Oxoglutarate <=> L-Glutamate. L-Glutamate + NAD+ + H2O <=> 2-Oxoglutarate + Ammonia + NADH + H+ (R00243, EC 1.4.1.2). Catalysed by glutamate dehydrogenase: DOE78_10170, DOE78_16215.
  (4R)-4-Hydroxy-2-oxoglutarate <=> L-erythro-4-Hydroxyglutamate. L-erythro-4-Hydroxyglutamate + 2-Oxoglutarate <=> (4R)-4-Hydroxy-2-oxoglutarate + L-Glutamate (R05052, EC 2.6.1.1). Catalysed by aspartate aminotransferase: DOE78_15915.
  L-erythro-4-Hydroxyglutamate <=> L-1-Pyrroline-3-hydroxy-5-carboxylate. L-1-Pyrroline-3-hydroxy-5-carboxylate + NAD+ + 2 H2O <=> L-erythro-4-Hydroxyglutamate + NADH + H+ (R04444, EC 1.2.1.88). Catalysed by 1-pyrroline-5-carboxylate dehydrogenase: pruA.
  L-erythro-4-Hydroxyglutamate <=> L-1-Pyrroline-3-hydroxy-5-carboxylate. L-1-Pyrroline-3-hydroxy-5-carboxylate + NADP+ + 2 H2O <=> L-erythro-4-Hydroxyglutamate + NADPH + H+ (R04445, EC 1.2.1.88). Catalysed by 1-pyrroline-5-carboxylate dehydrogenase: pruA.
  L-erythro-4-Hydroxyglutamate <=> L-4-Hydroxyglutamate semialdehyde. L-erythro-4-Hydroxyglutamate + NADH + H+ <=> L-4-Hydroxyglutamate semialdehyde + NAD+ + H2O (R05051, EC 1.2.1.88). Catalysed by 1-pyrroline-5-carboxylate dehydrogenase: pruA.
  (4R)-4-Hydroxy-2-oxoglutarate <=> L-erythro-4-Hydroxyglutamate. D-Aspartate + (4R)-4-Hydroxy-2-oxoglutarate <=> Oxaloacetate + L-erythro-4-Hydroxyglutamate (R05053, EC 2.6.1.21). Catalysed by D-alanine transaminase: dat (DOE78_19340).
  Pyridoxine <=> Pyridoxine phosphate. ATP + Pyridoxine <=> ADP + Pyridoxine phosphate (R01909, EC 2.7.1.35). Catalysed by pyridoxine kinase: DOE78_24035.
  Glycine <=> L-2-Amino-3-oxobutanoic acid. Acetyl-CoA + Glycine <=> CoA + L-2-Amino-3-oxobutanoic acid (R00371, EC 2.3.1.29). Catalysed by glycine C-acetyltransferase: DOE78_13410.
  Glycine <=> L-Threonine. L-Threonine <=> Glycine + Acetaldehyde (R00751, EC 4.1.2.48). Catalysed by threonine aldolase: DOE78_14440.
  Ammonia <=> Hydroxylamine. Ammonia + NAD+ + H2O <=> Hydroxylamine + NADH + H+ (R00143, EC 1.7.99.1). Catalysed by hydroxylamine reductase: DOE78_11725.
  Acetate <=> Acetyl adenylate. ATP + Acetate <=> Diphosphate + Acetyl adenylate (R00316, EC 6.2.1.1). Catalysed by acetyl-CoA synthetase: DOE78_18645, DOE78_19170.
  Acetyl adenylate <=> Acetyl-CoA. Acetyl adenylate + CoA <=> AMP + Acetyl-CoA (R00236, EC 6.2.1.1). Catalysed by acetyl-CoA synthetase: DOE78_18645, DOE78_19170.
  Acetaldehyde <=> Acetate. Acetaldehyde + NAD+ + H2O <=> Acetate + NADH + H+ (R00710, EC 1.2.1.3). Catalysed by aldehyde dehydrogenase (NAD+): DOE78_08980, DOE78_10560, DOE78_11680, DOE78_14500.
  Acetyl phosphate <=> Acetate. Acetyl phosphate + H2O <=> Acetate + Orthophosphate (R00317, EC 3.6.1.7). Catalysed by acylphosphatase: DOE78_03355.
  Pyruvate <=> Acetyl-CoA. Acetyl-CoA + Formate <=> CoA + Pyruvate (R00212, EC 2.3.1.54). Catalysed by formate C-acetyltransferase: DOE78_14545.
  Pyruvate <=> (S)-Lactate. (S)-Lactate + NAD+ <=> Pyruvate + NADH + H+ (R00703, EC 1.1.1.27). Catalysed by L-lactate dehydrogenase: DOE78_17150.
  Pyruvate <=> L-Cysteine. L-Cysteine + H2O <=> Hydrogen sulfide + Pyruvate + Ammonia (R00782, EC 4.4.1.13). Catalysed by cysteine-S-conjugate beta-lyase: DOE78_14615; cysteine-S-conjugate beta-lyase: DOE78_20805.
  L-Cystine <=> Thiocysteine. L-Cystine + H2O <=> Pyruvate + Ammonia + Thiocysteine (R02408, EC 4.4.1.13). Catalysed by cysteine-S-conjugate beta-lyase: DOE78_14615; cysteine-S-conjugate beta-lyase: DOE78_20805.
  L-Cysteate <=> 3-Sulfopyruvate. L-Cysteate + 2-Oxoglutarate <=> 3-Sulfopyruvate + L-Glutamate (R02433, EC 2.6.1.1). Catalysed by aspartate aminotransferase: DOE78_15915.
  Pyruvate <=> D-Alanine. D-Alanine + 2-Oxoglutarate <=> Pyruvate + D-Glutamate (R01148, EC 2.6.1.21). Catalysed by D-alanine transaminase: dat.
  D-Alanine <=> D-Alanyl-D-alanine. ATP + 2 D-Alanine <=> ADP + Orthophosphate + D-Alanyl-D-alanine (R01150, EC 6.3.2.4). Catalysed by D-alanine-D-alanine ligase: DOE78_01275.
  Pyruvate <=> D-Alanine. D-Amino acid + Pyruvate <=> 2-Oxo acid + D-Alanine (R01344, EC 2.6.1.21). Catalysed by D-alanine transaminase: dat.
  Pyruvate <=> Mercaptopyruvate. Mercaptopyruvate + Thioredoxin <=> Hydrogen sulfide + Pyruvate + Thioredoxin disulfide (R03105, EC 2.8.1.2). Catalysed by thiosulfate/3-mercaptopyruvate sulfurtransferase: DOE78_21695.
  3-Sulfinylpyruvate <=> 3-Sulfino-L-alanine. 3-Sulfino-L-alanine + 2-Oxoglutarate <=> 3-Sulfinylpyruvate + L-Glutamate (R02619, EC 2.6.1.1). Catalysed by aspartate aminotransferase: DOE78_15915.
  L-Cysteine + [Enzyme]-cysteine <=> [Enzyme]-S-sulfanylcysteine. [Enzyme]-cysteine + L-Cysteine <=> [Enzyme]-S-sulfanylcysteine + L-Alanine (R07460, EC 2.8.1.7). Catalysed by cysteine desulfurase: DOE78_11465, DOE78_17735, DOE78_17895, DOE78_18660.
  Taurine <=> Sulfoacetaldehyde. Taurine + Pyruvate <=> Sulfoacetaldehyde + L-Alanine (R05652, EC 2.6.1.77). Catalysed by taurine-pyruvate aminotransferase: DOE78_13265.
  Mercaptopyruvate <=> L-Cysteine. L-Cysteine + 2-Oxoglutarate <=> Mercaptopyruvate + Glutamate (R00896, EC 2.6.1.1). Catalysed by aspartate aminotransferase: DOE78_15915.
  Phosphoenolpyruvate <=> Pyruvate. Nucleoside triphosphate + Pyruvate <=> NDP + Phosphoenolpyruvate (R02320, EC 2.7.1.40). Catalysed by pyruvate kinase: pyk.
  Oxaloacetate <=> L-Aspartate. L-Aspartate + H2O + Oxygen <=> Oxaloacetate + Ammonia + Hydrogen peroxide (R00357, EC 1.4.3.16). Catalysed by L-aspartate oxidase: DOE78_17890.
  L-Threonine O-3-phosphate <=> D-1-Aminopropan-2-ol O-phosphate. L-Threonine O-3-phosphate <=> D-1-Aminopropan-2-ol O-phosphate + CO2 (R06530, EC 4.1.1.81). Catalysed by threonine-phosphate decarboxylase: DOE78_21340.
  Glyoxylate <=> Glycolate. Glycolate + NAD+ <=> Glyoxylate + NADH + H+ (R00717, EC 1.1.1.26). Catalysed by glyoxylate reductase: DOE78_21460.
  2-Oxoglutarate <=> Succinyl-CoA. 2-Oxoglutarate + CoA + NAD+ <=> Succinyl-CoA + CO2 + NADH + H+ (R08549, EC 1.2.1.105). Catalysed by dihydrolipoyl dehydrogenase: lpdA.
  D-Glutamate <=> D-Glutamine. D-Glutamine + H2O <=> D-Glutamate + Ammonia (R01579, EC 3.5.1.2). Catalysed by glutaminase: DOE78_01550; phosphoribosylformylglycinamidine synthase subunit PurQ / glutaminase: DOE78_01850.
  trans,trans-Farnesyl diphosphate <=> Squalene. 2 trans,trans-Farnesyl diphosphate + NADPH + H+ <=> Squalene + 2 Diphosphate + NADP+ (R06223, EC 2.5.1.21). Catalysed by farnesyl-diphosphate farnesyltransferase: DOE78_21825.
  2-Hydroxy-6-oxoocta-2,4,7-trienoate <=> 3-Vinylcatechol. 3-Vinylcatechol + Oxygen <=> 2-Hydroxy-6-oxoocta-2,4,7-trienoate (R05404, EC 1.13.11.2). Catalysed by catechol 2,3-dioxygenase: DOE78_22355.
  2-Methylpropanoyl-CoA <=> 2-Methylprop-2-enoyl-CoA. 2-Methylpropanoyl-CoA + Acceptor <=> 2-Methylprop-2-enoyl-CoA + Reduced acceptor (R02661, EC 1.3.8.1, 1.3.8.7). Catalysed by butyryl-CoA dehydrogenase: DOE78_23860; acyl-CoA dehydrogenase: DOE78_09870.
  (S)-Methylmalonate semialdehyde <=> Propanoyl-CoA. (S)-Methylmalonate semialdehyde + CoA + NAD+ <=> Propanoyl-CoA + CO2 + NADH + H+ (R00935, EC 1.2.1.27). Catalysed by malonate-semialdehyde dehydrogenase (acetylating) / methylmalonate-semialdehyde dehydrogenase: mmsA.
  (S)-Methylmalonate semialdehyde <=> Methylmalonate. (S)-Methylmalonate semialdehyde + NAD+ + H2O <=> Methylmalonate + NADH + H+ (R03869, EC 1.2.1.3). Catalysed by aldehyde dehydrogenase (NAD+): DOE78_08980, DOE78_10560, DOE78_11680, DOE78_14500.
  (S)-Methylmalonate semialdehyde <=> L-3-Aminoisobutanoate. L-3-Aminoisobutanoate + 2-Oxoglutarate <=> (S)-Methylmalonate semialdehyde + L-Glutamate (R04188, EC 2.6.1.22). Catalysed by 4-aminobutyrate aminotransferase / (S)-3-amino-2-methylpropionate transaminase / 5-aminovalerate transaminase: DOE78_21615.
  2-Methylpropanoyl-CoA <=> [Dihydrolipoyllysine-residue (2-methylpropanoyl)transferase] S-(2-methylpropanoyl)dihydrolipoyllysine. 2-Methylpropanoyl-CoA + Enzyme N6-(dihydrolipoyl)lysine <=> CoA + [Dihydrolipoyllysine-residue (2-methylpropanoyl)transferase] S-(2-methylpropanoyl)dihydrolipoyllysine (R02662, EC 2.3.1.168). Catalysed by 2-oxoisovalerate dehydrogenase E2 component (dihydrolipoyl transacylase): DOE78_16750.
  D-Phenylalanine <=> Phenylpyruvate. D-Phenylalanine + 2-Oxoglutarate <=> Phenylpyruvate + D-Glutamate (R01582, EC 2.6.1.21). Catalysed by D-alanine transaminase: dat.
  2-Phenylacetamide <=> Phenylacetic acid. 2-Phenylacetamide + H2O <=> Phenylacetic acid + Ammonia (R02540, EC 3.5.1.4). Catalysed by amidase: DOE78_03180, DOE78_15695.
  L-Phenylalanine <=> 2-Phenylacetamide. L-Phenylalanine + Oxygen <=> 2-Phenylacetamide + CO2 (R00698, EC 1.11.1.21). Catalysed by catalase-peroxidase: katG (DOE78_02345).
  4-Hydroxyphenylacetate <=> 3,4-Dihydroxyphenylacetate. 4-Hydroxyphenylacetate + Oxygen + NADH + H+ <=> 3,4-Dihydroxyphenylacetate + NAD+ + H2O (R02698, EC 1.14.14.9). Catalysed by 4-hydroxyphenylacetate 3-monooxygenase: hpaB (DOE78_09930).
  Mandelonitrile <=> Prunasin. Prunasin + H2O <=> Mandelonitrile + D-Glucose (R02558, EC 3.2.1.21). Catalysed by beta-glucosidase: DOE78_12305, DOE78_20185, DOE78_20225; beta-glucosidase: DOE78_11895.
  Prunasin <=> Amygdalin. Prunasin + D-Glucose <=> Amygdalin + H2O (R02985, EC 3.2.1.21). Catalysed by beta-glucosidase: DOE78_12305, DOE78_20185, DOE78_20225; beta-glucosidase: DOE78_11895.
  Isoquercitrin <=> Rutin. Rutin + H2O <=> Isoquercitrin + beta-L-Rhamnose (R13063, EC 3.2.1.40). Catalysed by alpha-L-rhamnosidase: DOE78_02545, DOE78_02560, DOE78_02590, DOE78_02595, DOE78_20195.
  Quercetin <=> Isoquercitrin. Isoquercitrin + H2O <=> Quercetin + beta-D-Glucose (R13065, EC 3.2.1.21). Catalysed by beta-glucosidase: DOE78_12305, DOE78_20185, DOE78_20225; beta-glucosidase: DOE78_11895.
  4-Coumaryl alcohol <=> p-Hydroxyphenyl lignin (R04007, EC 1.11.1.21). Catalysed by catalase-peroxidase: katG.
  Coniferyl alcohol <=> Guaiacyl lignin (R02596, EC 1.11.1.21). Catalysed by catalase-peroxidase: katG.
  Sinapyl alcohol <=> Syringyl lignin (R03919, EC 1.11.1.21). Catalysed by catalase-peroxidase: katG.
  Itaconate <=> Itaconyl-CoA. ATP + Itaconate + CoA <=> ADP + Orthophosphate + Itaconyl-CoA (R02404, EC 6.2.1.5). Catalysed by succinyl-CoA synthetase alpha subunit: DOE78_08110; succinyl-CoA synthetase beta subunit: DOE78_08105.
  Glycerone phosphate <=> Methylglyoxal. Glycerone phosphate <=> Methylglyoxal + Orthophosphate (R01016, EC 4.2.3.3). Catalysed by methylglyoxal synthase: mgsA (DOE78_15975).
  D-Ribulose 5-phosphate <=> D-Ribulose. ATP + D-Ribulose <=> ADP + D-Ribulose 5-phosphate (R01526, EC 2.7.1.16). Catalysed by L-ribulokinase: araB (DOE78_04345).
  GTP <=> Guanosine 3'-diphosphate 5'-triphosphate. ATP + GTP <=> AMP + Guanosine 3'-diphosphate 5'-triphosphate (R00429, EC 2.7.6.5). Catalysed by GTP diphosphokinase / guanosine-3',5'-bis(diphosphate) 3'-diphosphatase: DOE78_17785; GTP pyrophosphokinase: DOE78_06685, DOE78_09915.
  Guanosine 3'-diphosphate 5'-triphosphate <=> Guanosine 3',5'-bis(diphosphate). Guanosine 3'-diphosphate 5'-triphosphate + H2O <=> Guanosine 3',5'-bis(diphosphate) + Orthophosphate (R03409, EC 3.6.1.11, 3.6.1.40). Catalysed by exopolyphosphatase / guanosine-5'-triphosphate,3'-diphosphate pyrophosphatase: ppx (DOE78_07210).
  Guanosine 3',5'-bis(diphosphate) <=> GDP. Guanosine 3',5'-bis(diphosphate) + H2O <=> GDP + Diphosphate (R00336, EC 3.1.7.2). Catalysed by GTP diphosphokinase / guanosine-3',5'-bis(diphosphate) 3'-diphosphatase: DOE78_17785.
  GDP <=> GTP. GTP + Pyruvate <=> GDP + Phosphoenolpyruvate (R00430, EC 2.7.1.40). Catalysed by pyruvate kinase: pyk.
  Guanosine <=> Guanine. Guanosine + H2O <=> Guanine + D-Ribose (R01677, EC 3.2.2.1). Catalysed by purine nucleosidase: DOE78_10895.
  Guanine <=> GMP. GMP + Diphosphate <=> Guanine + 5-Phospho-alpha-D-ribose 1-diphosphate (R01229, EC 2.4.2.22, 2.4.2.8). Catalysed by hypoxanthine phosphoribosyltransferase: hpt (DOE78_00400); xanthine phosphoribosyltransferase: DOE78_20660.

Name of this pathway: Metabolic pathways - Bacillus sp. Y1
KEGG pathway bacq01100
